N-glycan degradation in Escherichia coli MS 78 1
Subsystem of AGORA2 Escherichia coli MS 78 1, a genome-scale metabolic model of Escherichia coli MS 78 1, version 2.01. It holds 6 reactions and 7 genes.

1. CMP-N-acetylneuraminate:alpha-N-acetylneuraminyl-2,3-beta-D-galactoside alpha-2,8-N-acetylneuraminyltransferase
   CMP-N-acetyl-beta-neuraminate(2-) + alpha-N-acetylneuraminosyl-(2->3)-beta-D-galactosyl-(1->4)-beta-D-glucosylceramide(1-) <=> CMP + GD3 + proton  (cytosol)
   Genes: HMPREF9535_RS00430 or WP_000347235.1

2. CMP-N-acetylneuraminate:alpha-N-acetylneuraminyl-2,3-beta-D-galactoside alpha-2,8-N-acetylneuraminyltransferase
   alpha-N-Acetylneuraminyl-2,3-beta-D-galactosyl-R + CMP-N-acetyl-beta-neuraminate(2-) <=> alpha-N-Acetylneuraminyl-2,8-alpha-N-acetylneuraminyl-2,3-beta-D- galactosyl-R + CMP + proton  (cytosol)
   Genes: WP_000347235.1 or HMPREF9535_RS00430

3. Acylneuraminyl hydrolase
   N-acetylneuraminate + GT1b <=> GQ1 + Water  (cytosol)
   Genes: WP_000871517.1

4. Acylneuraminyl hydrolase
   N-acetylneuraminate + D-galactosyl-N-acylsphingosine + proton <=> N-Acetylneuraminyl-Galactosylceramide + Water  (cytosol)
   Genes: WP_000871517.1

5. D-Galactosyl-N-acetyl-D-galactosaminyl-(N-acetylneuraminyl)-D- galactosyl-D-glucosylceramide galactohydrolase
   ganglioside GM1 + Water <=> N-Acetyl-D-galactosaminyl-1,4-beta-N-acetylneuraminyl-2,3-alpha-D- galactosyl-1,4-beta-D-glucosylceramide + D-Galactose  (cytosol)
   Genes: HMPREF9535_RS00070 or WP_000682702.1

6. UDP-alpha-D-galactose:D-galactosyl-(1->4)-beta-D-glucosyl-R 3-beta-galactosyltransferase
   D-Galactosyl-1,4-beta-D-glucosyl-R + UDP-D-galactose(2-) <=> D-Galactosyl-1,3-beta-D-galactosyl-1,4-beta-D-glucosyl-R + proton + UDP  (cytosol)
   Genes: HMPREF9535_RS03120 or WP_000139667.1

Genes: HMPREF9535_RS00430, WP_000347235.1, WP_000871517.1, HMPREF9535_RS00070, WP_000682702.1, HMPREF9535_RS03120, WP_000139667.1